Stanieria-Cyanosphaera (paromita98/RECONSTRUCTION-OF-GENOME-SCALE-METABOLIC-MODEL): TCA cycle VII (acetate-producers)
Organism: Stanieria cyanosphaera
26 reactions and 7 genes.

1. (S)-Malate:oxygen oxidoreductase, EC 1.1.5.4, 1.1.3.3
   O2 + L-Malate → H2O2 + Oxaloacetate  (cytosol)
   Genes: NC_019748_1_4227751_4229052

2. acetyl-CoA:oxaloacetate C-acetyltransferase (thioester-hydrolysing), EC 2.3.3.3, 2.3.3.16, 2.3.3.1, 4.1.3.7
   H2O + Acetyl-CoA + Oxaloacetate → H+ + CoA + Citrate  (cytosol)
   Genes: NC_019748_1_1416239_1415154

3. citrate hydroxymutase, EC 4.2.1.3, 4.2.1.4
   Citrate ⇌ Isocitrate  (cytosol)
   Genes: NC_019748_1_3231240_3233834

4. Isocitrate:NADP+ oxidoreductase (decarboxylating), EC 1.1.1.42
   NADP + Isocitrate → CO2 + 2-Oxoglutarate + NADPH  (cytosol)
   Genes: NC_019748_1_4218202_4216796

5. Isocitrate:NADP+ oxidoreductase (decarboxylating), EC 1.1.1.42
   NADP + Isocitrate ⇌ H+ + NADPH + Oxalosuccinate  (cytosol)
   Genes: NC_019748_1_4218202_4216796

6. oxalosuccinate carboxy-lyase (2-oxoglutarate-forming), EC 1.1.1.42
   H+ + Oxalosuccinate → CO2 + 2-Oxoglutarate  (cytosol)
   Genes: NC_019748_1_4218202_4216796

7. Isocitrate:NADP+ oxidoreductase, EC 1.1.1.42
   NADP + D-threo-Isocitric acid ⇌ H+ + NADPH + Oxalosuccinate  (cytosol)
   Genes: NC_019748_1_4218202_4216796

8. Isocitrate:NADP+ oxidoreductase, EC 1.1.1.42
   NADP + D-erythro-Isocitric acid ⇌ H+ + NADPH + Oxalosuccinate  (cytosol)
   Genes: NC_019748_1_4218202_4216796

9. isocitrate hydro-lyase (cis-aconitate-forming), EC 4.2.1.3, 4.2.1.4
   Isocitrate ⇌ H2O + cis-Aconitate  (cytosol)
   Genes: NC_019748_1_3231240_3233834

10. citrate hydro-lyase (cis-aconitate-forming), EC 4.2.1.3, 4.2.1.4
   Citrate ⇌ H2O + cis-Aconitate  (cytosol)
   Genes: NC_019748_1_3231240_3233834

11. isocitrate hydro-lyase (cis-aconitate-forming), EC 4.2.1.3, 4.2.1.4
   D-threo-Isocitric acid ⇌ H2O + cis-Aconitate  (cytosol)
   Genes: NC_019748_1_3231240_3233834

12. isocitrate hydro-lyase (cis-aconitate-forming), EC 4.2.1.3, 4.2.1.4
   D-erythro-Isocitric acid ⇌ H2O + cis-Aconitate  (cytosol)
   Genes: NC_019748_1_3231240_3233834

13. citrate hydroxymutase, EC 4.2.1.3, 4.2.1.4
   Citrate ⇌ D-threo-Isocitric acid  (cytosol)
   Genes: NC_019748_1_3231240_3233834

14. Isocitrate:NADP+ oxidoreductase (decarboxylating), EC 1.1.1.42
   NADP + D-threo-Isocitric acid → CO2 + 2-Oxoglutarate + NADPH  (cytosol)
   Genes: NC_019748_1_4218202_4216796

15. citrate hydroxymutase, EC 4.2.1.3, 4.2.1.4
   Citrate ⇌ D-erythro-Isocitric acid  (cytosol)
   Genes: NC_019748_1_3231240_3233834

16. Isocitrate:NADP+ oxidoreductase (decarboxylating), EC 1.1.1.42
   NADP + D-erythro-Isocitric acid → CO2 + 2-Oxoglutarate + NADPH  (cytosol)
   Genes: NC_019748_1_4218202_4216796

17. (S)-malate hydro-lyase (fumarate-forming), EC 4.2.1.2
   L-Malate ⇌ H2O + Fumarate  (cytosol)
   Genes: NC_019748_1_273229_274602

18. fumarate reductase, EC 1.3.5.1
   Fumarate + Menaquinol 8 → Succinate + Menaquinone 8  (cytosol)
   Genes: NC_019748_1_1570805_1570092 and NC_019748_1_2134632_2136218

19. fumarate reductase complex (i.e. FRD, involved in anaerobic respiration, repressed in aerobic respiration), EC 1.3.5.1
   Succinate + Ubiquinone-8 → Fumarate + Ubiquinol-8  (cytosol)
   Genes: NC_019748_1_2134632_2136218

20. fumarate reductase, EC 1.3.5.1
   Fumarate + 2-Demethylmenaquinol 8 → Succinate + 2-Demethylmenaquinone 8  (cytosol)
   Genes: NC_019748_1_1570805_1570092 and NC_019748_1_2134632_2136218

21. Succinic dehydrogenase, EC 1.3.5.1
   Succinate + Ubiquinone-6 → Fumarate + Ubiquinol-6  (cytosol)
   Genes: NC_019748_1_2134632_2136218

22. succinate dehydrogenase (menaquinol 7:0 proton), EC 1.3.5.1
   Fumarate [cytosol] + mql7 [extracellular space] ⇌ Succinate [cytosol] + Menaquinone 7 [extracellular space]
   Genes: NC_019748_1_1570805_1570092 and NC_019748_1_2134632_2136218

23. succinate dehydrogenase (methylmenaquinol 7: 0proton), EC 1.3.5.1
   Fumarate [cytosol] + methymenaquinol 7 [extracellular space] → Succinate [cytosol] + methylmenaquinone 7 [extracellular space]
   Genes: NC_019748_1_1570805_1570092 and NC_019748_1_2134632_2136218

24. Malate dehydrogenase (menaquinone 8 as acceptor), EC 1.1.5.4, 1.1.3.3
   L-Malate + Menaquinone 8 → Oxaloacetate + Menaquinol 8  (cytosol)
   Genes: NC_019748_1_4227751_4229052

25. FAD-dependent malate dehydrogenase, EC 1.1.5.4, 1.1.3.3
   L-Malate + Ubiquinone-8 → Oxaloacetate + Ubiquinol-8  (cytosol)
   Genes: NC_019748_1_4227751_4229052

26. MDH4, EC 1.1.5.4, 1.1.3.3
   L-Malate + Menaquinone6 → Oxaloacetate + Menaquinol6  (cytosol)
   Genes: NC_019748_1_4227751_4229052

Genes: NC_019748_1_4218202_4216796, NC_019748_1_1416239_1415154, NC_019748_1_4227751_4229052, NC_019748_1_273229_274602, NC_019748_1_3231240_3233834, NC_019748_1_1570805_1570092, NC_019748_1_2134632_2136218